One subsystem of Model Exported from COBRA Toolbox (emilpaulitz/PCM), a genome-scale metabolic model of an organism or community that the file does not name: 23 reactions and 34 genes.

1. Chlorophyllide-a:NADP+ 7,8-oxidoreductase, EC 1.3.1.33
   NADP+ + Chlorophyllide a <-> NADPH + H+, proton + Protochlorophyllide  (chloroplast)
   Genes: HHK36_005378 or lcl_JABCRI010000003.1_prot_KAF8409304.1_760

2. L-glutamate-semialdehyde: NADP+ oxidoreductase(L-glutamyl-tRNA(Glu)-forming), EC 1.2.1.70
   NADPH + H+, proton + L-Glutamyl-tRNA(Glu) <-> NADP+ + tRNA(Glu) + S-4-Amino-5-oxopentanoate  (chloroplast)
   Genes: HHK36_009662 or HHK36_030806

3. (S)-4-Amino-5-oxopentanoate 4,5-aminomutase, EC 5.4.3.8
   S-4-Amino-5-oxopentanoate -> 5-Aminolevulinate  (chloroplast)
   Genes: HHK36_007609 or lcl_JABCRI010000018.1_prot_KAF8390693.1_1167

4. porphobilinogen synthase, EC 4.2.1.24
   2 5-Aminolevulinate -> 2 H2O, water + H+, proton + Porphobilinogen  (chloroplast)
   Genes: HHK36_015111
   KEGG R00036

5. uroporphyrinogen I synthetase d0, EC 2.5.1.61
   H2O, water + 4 Porphobilinogen -> 4 Ammonia + Hydroxymethylbilane  (chloroplast)
   Genes: HHK36_000686
   KEGG R00084

6. URO-synthase_d0, EC 4.2.1.75
   Hydroxymethylbilane <-> H2O, water + Uroporphyrinogen_III  (chloroplast)
   KEGG R03165

7. Mg-protoporphyrin IX magnesio-lyase d0, EC 6.6.1.1
   H2O, water + Adenosine 5-triphosphate + Magnesium_cation + Protoporphyrin <-> Adenosine 5-diphosphate + Orthophosphate + 3 H+, proton + Magnesium_protoporphyrin  (chloroplast)
   Genes: (At1g08520 and lcl_JABCRI010000003.1_prot_KAF8409006.1_462 and (lcl_JABCRI010000011.1_prot_KAF8398360.1_1283 or lcl_JABCRI010000012.1_prot_KAF8396160.1_208)) or (At1g08520 and (lcl_JABCRI010000011.1_prot_KAF8398360.1_1283 or lcl_JABCRI010000012.1_prot_KAF8396160.1_208) and At5g45930)
   KEGG R03877

8. chlorophyllide-a:NADP+ 7,8-oxidoreductase, EC 1.3.1.33
   NADP+ + Divinyl chlorophyllide a <-> NADPH + 3 H+, proton + Divinylprotochlorophyllide  (chloroplast)
   Genes: HHK36_005378 or lcl_JABCRI010000003.1_prot_KAF8409304.1_760

9. chlorophyllide-a:NADP+ oxidoreductase, EC 1.3.1.75
   NADPH + H+, proton + Divinylprotochlorophyllide -> NADP+ + Protochlorophyllide  (chloroplast)

10. chlorophyllide-a,NADPH:oxygen 7(1)-oxidoreductase (hydroxylating), EC 1.14.13.122
   NADPH + O2, oxygen + H+, proton + Chlorophyllide a -> H2O, water + NADP+ + 7(1)-Hydroxychlorophyllide_a  (chloroplast)
   Genes: HHK36_007791 or HHK36_008963

11. Fe(II):oxygen oxidoreductase;, EC 1.16.3.1
   O2, oxygen + 4 H+, proton + 4 Fe2+ <-> 2 H2O, water + 4 Fe3+  (chloroplast)
   Genes: HHK36_010666 or HHK36_016126 or HHK36_018805 or lcl_JABCRI010000007.1_prot_KAF8402579.1_131

12. 7(1)-hydroxychlorophyllide-a,NADPH:oxygen 7(1)-oxidoreductase, EC 1.14.13.122
   NADPH + O2, oxygen + H+, proton + 7(1)-Hydroxychlorophyllide_a -> 2 H2O, water + NADP+ + Chlorophyllide_b  (chloroplast)
   Genes: HHK36_007791 or HHK36_008963

13. chlorophyll synthase, EC 2.5.1.62
   2 H+, proton + [PR010401] Phytyl_diphosphate + Chlorophyllide_b <-> Diphosphate, Pyrophosphate + [PR010401] Chlorophyll_b  (chloroplast)
   Genes: HHK36_010711 or lcl_JABCRI010000013.1_prot_KAF8394899.1_120
   KEGG R09067

14. chlorophyll synthase, EC 2.5.1.62
   H+, proton + Chlorophyllide a + [PR010401] Phytyl_diphosphate <-> Diphosphate, Pyrophosphate + [PR010401] Chlorophyll_a  (chloroplast)
   Genes: HHK36_010711 or lcl_JABCRI010000013.1_prot_KAF8394899.1_120
   KEGG R06284

15. chlorophyllide-a oxygenase, EC 1.14.13.122
   2 NADPH + 2 O2, oxygen + 2 H+, proton + Chlorophyllide a -> 3 H2O, water + 2 NADP+ + Chlorophyllide_b  (chloroplast)
   Genes: HHK36_007791 or HHK36_008963

16. uroporphyrinogen III decarboxylase d0, EC 4.1.1.37
   4 H+, proton + Uroporphyrinogen_III -> 4 CO2, carbon dioxide + Coproporphyrinogen_III  (chloroplast)
   Genes: HHK36_016044 or HHK36_027611
   KEGG R03197

17. coproporphyrinogen III oxidase d0, EC 1.3.3.3
   O2, oxygen + 2 H+, proton + Coproporphyrinogen_III -> 2 H2O, water + 2 CO2, carbon dioxide + Protoporphyrinogen_IX  (chloroplast)
   Genes: HHK36_000605 or HHK36_023150 or lcl_JABCRI010000001.1_prot_KAF8412637.1_590
   KEGG R03220

18. protoporphyrinogen-IX:oxygen oxidoreductase, EC 1.3.3.4
   3 O2, oxygen + Protoporphyrinogen_IX -> 3 Hydrogen peroxide + Protoporphyrin  (chloroplast)
   Genes: HHK36_012135

19. magnesium-protoporphyrin IX monomethyl ester (oxidative) cyclase, EC 1.14.13.81
   NADPH + O2, oxygen + H+, proton + Magnesium protoporphyrin monomethyl ester -> H2O, water + NADP+ + 13(1)-Hydroxy-magnesium-protoporphyrin IX 13-monomethyl ester  (chloroplast)
   Genes: HHK36_017103 or HHK36_017107 or HHK36_017901 or lcl_JABCRI010000011.1_prot_KAF8398177.1_1100 or lcl_JABCRI010000011.1_prot_KAF8398181.1_1104 or lcl_JABCRI010000012.1_prot_KAF8396286.1_334
   KEGG R06265

20. magnesium-protoporphyrin IX monomethyl ester (oxidative) cyclase, EC 1.14.13.81
   NADPH + O2, oxygen + H+, proton + 13(1)-Hydroxy-magnesium-protoporphyrin IX 13-monomethyl ester -> 2 H2O, water + NADP+ + 13(1)-Oxo-magnesium-protoporphyrin IX 13-monomethyl ester  (chloroplast)
   Genes: HHK36_017103 or HHK36_017107 or HHK36_017901 or lcl_JABCRI010000011.1_prot_KAF8398177.1_1100 or lcl_JABCRI010000011.1_prot_KAF8398181.1_1104 or lcl_JABCRI010000012.1_prot_KAF8396286.1_334
   KEGG R06266

21. magnesium-protoporphyrin IX monomethyl ester (oxidative) cyclase, EC 1.14.13.81
   NADPH + O2, oxygen + 13(1)-Oxo-magnesium-protoporphyrin IX 13-monomethyl ester -> 2 H2O, water + NADP+ + Divinylprotochlorophyllide  (chloroplast)
   Genes: HHK36_017103 or HHK36_017107 or HHK36_017901 or lcl_JABCRI010000011.1_prot_KAF8398177.1_1100 or lcl_JABCRI010000011.1_prot_KAF8398181.1_1104 or lcl_JABCRI010000012.1_prot_KAF8396286.1_334
   KEGG R06267

22. S-adenosyl-L-methionine:magnesium-protoporphyrin-IX O-methyltransferase, EC 2.1.1.11
   S-Adenosylmethionine + Magnesium_protoporphyrin <-> Adenosylhomocysteine + Magnesium protoporphyrin monomethyl ester  (chloroplast)
   Genes: HHK36_015946

23. glutamate-tRNA synthetase, EC 6.1.1.17
   Adenosine 5-triphosphate + Glutamate + tRNA(Glu) -> Diphosphate, Pyrophosphate + Adenosine 5-monophosphate + L-Glutamyl-tRNA(Glu)  (chloroplast)
   KEGG R05578

Genes: HHK36_007609, lcl_JABCRI010000018.1_prot_KAF8390693.1_1167, HHK36_012135, HHK36_005378, lcl_JABCRI010000003.1_prot_KAF8409304.1_760, HHK36_009662, HHK36_030806, HHK36_015946, HHK36_007791, HHK36_008963, HHK36_015111, HHK36_000686, HHK36_016044, HHK36_027611, HHK36_000605, HHK36_023150, lcl_JABCRI010000001.1_prot_KAF8412637.1_590, At1g08520, lcl_JABCRI010000003.1_prot_KAF8409006.1_462, lcl_JABCRI010000011.1_prot_KAF8398360.1_1283, lcl_JABCRI010000012.1_prot_KAF8396160.1_208, At5g45930, HHK36_017103, HHK36_017107, HHK36_017901, lcl_JABCRI010000011.1_prot_KAF8398177.1_1100, lcl_JABCRI010000011.1_prot_KAF8398181.1_1104, lcl_JABCRI010000012.1_prot_KAF8396286.1_334, HHK36_010711, lcl_JABCRI010000013.1_prot_KAF8394899.1_120, HHK36_010666, HHK36_016126, HHK36_018805, lcl_JABCRI010000007.1_prot_KAF8402579.1_131

Subsystem: porphyrin and chlorophyll metabolism